L_lactis_NZ9000 (DriesClose/Validation-PaRMMoSaHN): 3-hydroxypropanoate cycle
Organism: an organism or community that the file does not name
3 reactions and 4 genes.

1. Acetyl-CoA carbon-dioxide ligase, EC 2.1.3.15
   Acetyl-CoA + carboxybiotin → Malonyl-CoA + BIOT  (cytosol)
   Genes: KDHFCO_09220 and KDHFCO_09225

2. biotin-carboxyl-carrier-protein:carbon-dioxide ligase (ADP-forming), EC 6.3.4.14
   ATP + H2CO3 + Holo-[carboxylase] → Phosphate + H+ + ADP + Carboxybiotin-carboxyl-carrier protein  (cytosol)
   Genes: KDHFCO_03370 or KDHFCO_09230

3. Acetyl-CoA:carbon-dioxide ligase (ADP-forming), EC 2.1.3.15
   Acetyl-CoA + Carboxybiotin-carboxyl-carrier protein → Malonyl-CoA + Holo-[carboxylase]  (cytosol)
   Genes: KDHFCO_09220 and KDHFCO_09225